Retinol metabolism in Lacticaseibacillus rhamnosus
Subsystem of Lactobacillus rhamnosus strain Lrh2 (Tjmoutinho/Lactobacillus), a genome-scale metabolic model of Lacticaseibacillus rhamnosus. It holds 4 reactions and 3 genes.
The model file names no subsystems; reactions are grouped by the subsystem or pathway that their identifiers have in BiGG, VMH, KEGG or MetaCyc, so a group may be only a fragment of its pathway.

1. Palmitoyl-CoA:retinol O-acyltransferase, EC 2.3.1.76
   Palmitoyl-CoA + Retinol ⇌ CoA + Retinol palmitate  (cytosol)
   Genes: 47715_._163_._peg_._1589

2. Acyl-CoA:retinol O-acyltransferase, EC 2.3.1.76
   Retinol + Acyl-CoA ⇌ CoA + H+ + Retinyl ester  (cytosol)
   Genes: 47715_._163_._peg_._1589

3. Retinol:NAD+ oxidoreductase, EC 1.1.1.1, 1.1.1.105
   NAD + Retinol ⇌ NADH + H+ + Retinal  (cytosol)
   Genes: 47715_._163_._peg_._2537 or 47715_._163_._peg_._3174

4. Palmitoyl-CoA:retinol O-acyltransferase, EC 2.3.1.76
   Palmitoyl-CoA + 11-cis-Retinol ⇌ CoA + 11-cis-Retinyl palmitate  (cytosol)
   Genes: 47715_._163_._peg_._1589